# Carbon metabolism - Shewanella piezotolerans
KEGG pathway swp01200
Organism: Shewanella piezotolerans (Prokaryotes > Bacteria > other Gammaproteobacteria > Shewanella)
Derived from the reference map by orthology, which does not show that the pathway is active here.
Class: Pathway map

Pentose phosphate pathway (Pentose phosphate cycle) (module M00004, complete in this genome)
1) beta-D-Glucose 6-phosphate => D-Glucono-1,5-lactone 6-phosphate. beta-D-Glucose 6-phosphate + NADP+ <=> D-Glucono-1,5-lactone 6-phosphate + NADPH + H+ (R02736, EC 1.1.1.363, 1.1.1.49). Catalysed by glucose-6-phosphate 1-dehydrogenase: swp_2390. Alternatively: beta-D-Glucose 6-phosphate + NAD+ <=> D-Glucono-1,5-lactone 6-phosphate + NADH + H+ (R10907, EC 1.1.1.363). Catalysed by glucose-6-phosphate 1-dehydrogenase: swp_2390.
2) D-Glucono-1,5-lactone 6-phosphate => 6-Phospho-D-gluconate. D-Glucono-1,5-lactone 6-phosphate + H2O <=> 6-Phospho-D-gluconate (R02035, EC 3.1.1.31). Catalysed by 6-phosphogluconolactonase: swp_2391.
3) 6-Phospho-D-gluconate => D-Ribulose 5-phosphate. 6-Phospho-D-gluconate + NADP+ <=> D-Ribulose 5-phosphate + CO2 + NADPH + H+ (R01528, EC 1.1.1.44). Catalysed by 6-phosphogluconate dehydrogenase: swp_3432. Alternatively: 6-Phospho-D-gluconate + NAD+ <=> D-Ribulose 5-phosphate + CO2 + NADH + H+ (R10221, EC 1.1.1.343). Catalysed by 6-phosphogluconate dehydrogenase: swp_3432.
4) D-Ribulose 5-phosphate <=> D-Xylulose 5-phosphate (R01529, EC 5.1.3.1). Catalysed by ribulose-phosphate 3-epimerase: swp_2072.
5) From the product of step 3: D-Ribulose 5-phosphate <=> D-Ribose 5-phosphate. D-Ribose 5-phosphate <=> D-Ribulose 5-phosphate (R01056, EC 5.3.1.6). Catalysed by ribose 5-phosphate isomerase A: swp_0861.
6) D-Ribose 5-phosphate + D-Xylulose 5-phosphate <=> Sedoheptulose 7-phosphate + D-Glyceraldehyde 3-phosphate. Sedoheptulose 7-phosphate + D-Glyceraldehyde 3-phosphate <=> D-Ribose 5-phosphate + D-Xylulose 5-phosphate (R01641, EC 2.2.1.1). Catalysed by transketolase: swp_4244.
7) Sedoheptulose 7-phosphate + D-Glyceraldehyde 3-phosphate <=> D-Erythrose 4-phosphate + D-Fructose 6-phosphate (R08575, EC 2.2.1.2). Catalysed by transaldolase: swp_3741.
8) D-Erythrose 4-phosphate + D-Xylulose 5-phosphate <=> D-Fructose 6-phosphate + D-Glyceraldehyde 3-phosphate. D-Fructose 6-phosphate + D-Glyceraldehyde 3-phosphate <=> D-Erythrose 4-phosphate + D-Xylulose 5-phosphate (R01067, EC 2.2.1.1). Catalysed by transketolase: swp_4244.
9) D-Fructose 6-phosphate <=> alpha-D-Glucose 6-phosphate. alpha-D-Glucose 6-phosphate <=> D-Fructose 6-phosphate (R13199, EC 5.3.1.9). Catalysed by glucose-6-phosphate isomerase: swp_3742.
10) alpha-D-Glucose 6-phosphate <=> beta-D-Glucose 6-phosphate (R02739, EC 5.3.1.9). Catalysed by glucose-6-phosphate isomerase: swp_3742.

Citrate cycle (TCA cycle, Krebs cycle) (module M00009, complete in this genome)
1) Acetyl-CoA + Oxaloacetate <=> Citrate. Citrate + CoA <=> Acetyl-CoA + H2O + Oxaloacetate (R00351, EC 2.3.3.1, 2.3.3.5). Catalysed by citrate synthase: swp_2957, swp_2959; 2-methylcitrate synthase: swp_2429.
2) Citrate => Isocitrate. Citrate <=> cis-Aconitate + H2O (R01325, EC 4.2.1.3). Catalysed by aconitate hydratase 2 / 2-methylisocitrate dehydratase: swp_4740. Then: Isocitrate <=> cis-Aconitate + H2O (R01900, EC 4.2.1.3). Catalysed by aconitate hydratase 2 / 2-methylisocitrate dehydratase: swp_4740. Alternatively: Citrate <=> Isocitrate (R01324, EC 4.2.1.3). Catalysed by aconitate hydratase 2 / 2-methylisocitrate dehydratase: swp_4740.
3) Isocitrate => 2-Oxoglutarate. Isocitrate + NADP+ <=> Oxalosuccinate + NADPH + H+ (R01899, EC 1.1.1.42). Catalysed by isocitrate dehydrogenase: swp_1868. Then: Oxalosuccinate <=> 2-Oxoglutarate + CO2 (R00268, EC 1.1.1.42). Catalysed by isocitrate dehydrogenase: swp_1868. Alternatively: Isocitrate + NADP+ <=> 2-Oxoglutarate + CO2 + NADPH + H+ (R00267, EC 1.1.1.42). Catalysed by isocitrate dehydrogenase: swp_1868. Alternatively: Isocitrate + NAD+ <=> 2-Oxoglutarate + CO2 + NADH + H+ (R00709, EC 1.1.1.41). Catalysed by isocitrate dehydrogenase (NAD+): swp_3606.
4) 2-Oxoglutarate + Enzyme N6-(lipoyl)lysine => [Dihydrolipoyllysine-residue succinyltransferase] S-succinyldihydrolipoyllysine. 2-Oxoglutarate + Thiamin diphosphate <=> 3-Carboxy-1-hydroxypropyl-ThPP + CO2 (R00621, EC 1.2.4.2). Catalysed by 2-oxoglutarate dehydrogenase E1 component: swp_2949. Then: 3-Carboxy-1-hydroxypropyl-ThPP + Enzyme N6-(lipoyl)lysine <=> [Dihydrolipoyllysine-residue succinyltransferase] S-succinyldihydrolipoyllysine + Thiamin diphosphate (R03316, EC 1.2.4.2). Catalysed by 2-oxoglutarate dehydrogenase E1 component: swp_2949. Alternatively: 2-Oxoglutarate + Enzyme N6-(lipoyl)lysine <=> [Dihydrolipoyllysine-residue succinyltransferase] S-succinyldihydrolipoyllysine + CO2 (R01700, EC 1.2.4.2). Catalysed by 2-oxoglutarate dehydrogenase E1 component: swp_2949.
5) [Dihydrolipoyllysine-residue succinyltransferase] S-succinyldihydrolipoyllysine => Succinyl-CoA + Enzyme N6-(dihydrolipoyl)lysine. Succinyl-CoA + Enzyme N6-(dihydrolipoyl)lysine <=> CoA + [Dihydrolipoyllysine-residue succinyltransferase] S-succinyldihydrolipoyllysine (R02570, EC 2.3.1.61). Catalysed by 2-oxoglutarate dehydrogenase E2 component (dihydrolipoamide succinyltransferase): swp_2948.
6) Enzyme N6-(dihydrolipoyl)lysine => Enzyme N6-(lipoyl)lysine. Enzyme N6-(dihydrolipoyl)lysine + NAD+ <=> Enzyme N6-(lipoyl)lysine + NADH + H+ (R07618, EC 1.8.1.4). Catalysed by dihydrolipoyl dehydrogenase: swp_4749.
7) Succinyl-CoA <=> Succinate. ATP + Succinate + CoA <=> ADP + Orthophosphate + Succinyl-CoA (R00405, EC 6.2.1.5). Catalysed by succinyl-CoA synthetase alpha subunit: swp_2946; succinyl-CoA synthetase beta subunit: swp_2947.
8) Succinate <=> Fumarate. Quinone + Succinate <=> Hydroquinone + Fumarate (R02164, EC 1.3.5.1). Catalysed by succinate dehydrogenase flavoprotein subunit: swp_2952; succinate dehydrogenase iron-sulfur subunit: swp_2950; succinate dehydrogenase cytochrome b subunit: swp_2955; succinate dehydrogenase membrane anchor subunit: swp_2953.
9) Fumarate <=> (S)-Malate. (S)-Malate <=> Fumarate + H2O (R01082, EC 4.2.1.2). Catalysed by fumarate hydratase, class I: swp_2633.
10) (S)-Malate <=> Oxaloacetate. (S)-Malate + NAD+ <=> Oxaloacetate + NADH + H+ (R00342, EC 1.1.1.37). Catalysed by malate dehydrogenase: swp_4100.

Glycolysis, core module involving three-carbon compounds (module M00002, complete in this genome)
1) Glycerone phosphate <=> D-Glyceraldehyde 3-phosphate. D-Glyceraldehyde 3-phosphate <=> Glycerone phosphate (R01015, EC 5.3.1.1). Catalysed by triosephosphate isomerase (TIM): swp_1214.
2) D-Glyceraldehyde 3-phosphate <=> 3-Phospho-D-glyceroyl phosphate. D-Glyceraldehyde 3-phosphate + Orthophosphate + NAD+ <=> 3-Phospho-D-glyceroyl phosphate + NADH + H+ (R01061, EC 1.2.1.12). Catalysed by glyceraldehyde 3-phosphate dehydrogenase (phosphorylating): swp_2533, swp_2537.
3) 3-Phospho-D-glyceroyl phosphate <=> 3-Phospho-D-glycerate. ATP + 3-Phospho-D-glycerate <=> ADP + 3-Phospho-D-glyceroyl phosphate (R01512, EC 2.7.2.3). Catalysed by phosphoglycerate kinase: swp_4242.
4) 3-Phospho-D-glycerate <=> 2-Phospho-D-glycerate. 2-Phospho-D-glycerate <=> 3-Phospho-D-glycerate (R01518, EC 5.4.2.12). Catalysed by 2,3-bisphosphoglycerate-independent phosphoglycerate mutase: swp_0077.
5) 2-Phospho-D-glycerate <=> Phosphoenolpyruvate. 2-Phospho-D-glycerate <=> Phosphoenolpyruvate + H2O (R00658, EC 4.2.1.11). Catalysed by enolase 1/2/3: swp_1356.
6) Phosphoenolpyruvate => Pyruvate. ATP + Pyruvate <=> ADP + Phosphoenolpyruvate (R00200, EC 2.7.1.40). Catalysed by pyruvate kinase: swp_2388.

Methylcitrate cycle (module M00982, complete in this genome)
1) Oxaloacetate + Propanoyl-CoA <=> 2-Methylcitrate. 2-Methylcitrate + CoA <=> Propanoyl-CoA + Oxaloacetate + H2O (R00931, EC 2.3.3.5). Catalysed by 2-methylcitrate synthase: swp_2429.
2) 2-Methylcitrate => 2-Methyl-trans-aconitate. 2-Methylcitrate <=> 2-Methyl-trans-aconitate + H2O (R11263, EC 4.2.1.117). Catalysed by 2-methylcitrate dehydratase (2-methyl-trans-aconitate forming): swp_2430.
3) 2-Methyl-trans-aconitate <=> (Z)-But-2-ene-1,2,3-tricarboxylate (R11264, EC 5.3.3.-). Catalysed by 2-methylaconitate isomerase: swp_2431.
4) (Z)-But-2-ene-1,2,3-tricarboxylate <=> (2S,3R)-3-Hydroxybutane-1,2,3-tricarboxylate. (2S,3R)-3-Hydroxybutane-1,2,3-tricarboxylate <=> (Z)-But-2-ene-1,2,3-tricarboxylate + H2O (R04425, EC 4.2.1.99). Catalysed by aconitate hydratase 2 / 2-methylisocitrate dehydratase: swp_4740.
5) (2S,3R)-3-Hydroxybutane-1,2,3-tricarboxylate <=> Succinate. (2S,3R)-3-Hydroxybutane-1,2,3-tricarboxylate <=> Pyruvate + Succinate (R00409, EC 4.1.3.30). Catalysed by isocitrate/methylisocitrate lyase: swp_2629; methylisocitrate lyase: swp_2428.
6) Succinate <=> Fumarate. Reaction R02164 (swp_2952, swp_2950, swp_2955, swp_2953), as in step 8 of module M00009.
7) Fumarate <=> (S)-Malate. Reaction R01082 (swp_2633), as in step 9 of module M00009.
8) (S)-Malate <=> Oxaloacetate. Reaction R00342 (swp_4100), as in step 10 of module M00009.

Glyoxylate cycle (module M00012, complete in this genome)
1) Acetyl-CoA + Oxaloacetate <=> Citrate. Reaction R00351 (swp_2957, swp_2959, swp_2429), as in step 1 of module M00009.
2) Citrate => cis-Aconitate. Reaction R01325 (swp_4740), as in step 2 of module M00009.
3) cis-Aconitate => Isocitrate. Reaction R01900 (swp_4740), as in step 2 of module M00009.
4) Isocitrate => Glyoxylate. Isocitrate <=> Succinate + Glyoxylate (R00479, EC 4.1.3.1). Catalysed by isocitrate/methylisocitrate lyase: swp_2629.
5) Acetyl-CoA + Glyoxylate <=> (S)-Malate. (S)-Malate + CoA <=> Acetyl-CoA + H2O + Glyoxylate (R00472, EC 2.3.3.9). Catalysed by malate synthase: swp_1433, swp_2624.
6) (S)-Malate <=> Oxaloacetate. Reaction R00342 (swp_4100), as in step 10 of module M00009.

Entner-Doudoroff pathway, glucose-6P => glyceraldehyde-3P + pyruvate (module M00008, complete in this genome)
1) beta-D-Glucose 6-phosphate => D-Glucono-1,5-lactone 6-phosphate. Reaction R02736 (swp_2390), as in step 1 of module M00004.
2) D-Glucono-1,5-lactone 6-phosphate => 6-Phospho-D-gluconate. Reaction R02035 (swp_2391), as in step 2 of module M00004.
3) 6-Phospho-D-gluconate => 2-Dehydro-3-deoxy-6-phospho-D-gluconate. 6-Phospho-D-gluconate <=> 2-Dehydro-3-deoxy-6-phospho-D-gluconate + H2O (R02036, EC 4.2.1.12). Catalysed by phosphogluconate dehydratase: swp_2392.
4) 2-Dehydro-3-deoxy-6-phospho-D-gluconate <=> D-Glyceraldehyde 3-phosphate + Pyruvate (R05605, EC 4.1.2.14). Catalysed by 2-dehydro-3-deoxyphosphogluconate aldolase / (4S)-4-hydroxy-2-oxoglutarate aldolase: swp_2393.

Glycine cleavage system (module M00621, complete in this genome)
1) Glycine + Lipoylprotein <=> [Protein]-S8-aminomethyldihydrolipoyllysine + CO2 (R03425, EC 1.4.4.2). Catalysed by glycine cleavage system P protein (glycine dehydrogenase): swp_0915.
2) [Protein]-S8-aminomethyldihydrolipoyllysine + Tetrahydrofolate <=> Dihydrolipoylprotein + 5,10-Methylenetetrahydrofolate + Ammonia (R04125, EC 2.1.2.10). Catalysed by glycine cleavage system T protein (aminomethyltransferase): swp_0913.
3) Dihydrolipoylprotein => Lipoylprotein. Dihydrolipoylprotein + NAD+ <=> Lipoylprotein + NADH + H+ (R03815, EC 1.8.1.4). Catalysed by dihydrolipoyl dehydrogenase: swp_4749.
4) From the substrate of step 2: Glycine + Tetrahydrofolate => Ammonia + 5,10-Methylenetetrahydrofolate. Glycine + Tetrahydrofolate + NAD+ <=> 5,10-Methylenetetrahydrofolate + Ammonia + CO2 + NADH + H+ (R01221, EC 1.4.1.27). Catalysed by glycine cleavage system P protein (glycine dehydrogenase): swp_0915; dihydrolipoyl dehydrogenase: swp_4749; glycine cleavage system T protein (aminomethyltransferase): swp_0913; glycine cleavage system H protein: swp_0914.

Serine biosynthesis, glycerate-3P => serine (module M00020, complete in this genome)
1) 3-Phospho-D-glycerate => 3-Phosphonooxypyruvate. 3-Phospho-D-glycerate + NAD+ <=> 3-Phosphonooxypyruvate + NADH + H+ (R01513, EC 1.1.1.95). Catalysed by D-3-phosphoglycerate dehydrogenase / 2-oxoglutarate reductase: swp_4448.
2) 3-Phosphonooxypyruvate => O-Phospho-L-serine. O-Phospho-L-serine + 2-Oxoglutarate <=> 3-Phosphonooxypyruvate + L-Glutamate (R04173, EC 2.6.1.52). Catalysed by phosphoserine aminotransferase: swp_2485.
3) O-Phospho-L-serine => L-Serine. O-Phospho-L-serine + H2O <=> L-Serine + Orthophosphate (R00582, EC 3.1.3.3). Catalysed by phosphoserine phosphatase: swp_1234.

Cysteine biosynthesis, serine => cysteine (module M00021, complete in this genome)
1) L-Serine => O-Acetyl-L-serine. L-Serine + Acetyl-CoA <=> O-Acetyl-L-serine + CoA (R00586, EC 2.3.1.30). Catalysed by serine O-acetyltransferase: swp_1692.
2) O-Acetyl-L-serine + Hydrogen sulfide => L-Cysteine. O-Acetyl-L-serine + Hydrogen sulfide <=> L-Cysteine + Acetate (R00897, EC 2.5.1.47). Catalysed by cysteine synthase: swp_0635, swp_1961, swp_2377.

Phosphate acetyltransferase-acetate kinase pathway, acetyl-CoA => acetate (module M00579, complete in this genome)
1) Acetyl-CoA <=> Acetyl phosphate. Acetyl-CoA + Orthophosphate <=> CoA + Acetyl phosphate (R00230, EC 2.3.1.8). Catalysed by phosphate acetyltransferase: swp_1948.
2) Acetyl phosphate <=> Acetate. ATP + Acetate <=> ADP + Acetyl phosphate (R00315, EC 2.7.2.1). Catalysed by acetate kinase: swp_1949.

Reductive pentose phosphate cycle (Calvin cycle) (module M00165, partly present)
1) CO2 + D-Ribulose 1,5-bisphosphate => 3-Phospho-D-glycerate. Reaction R00024. No gene is listed for this step.
2) 3-Phospho-D-glycerate <=> 3-Phospho-D-glyceroyl phosphate. Reaction R01512 (swp_4242), as in step 3 of module M00002.
3) 3-Phospho-D-glyceroyl phosphate <=> D-Glyceraldehyde 3-phosphate. Reaction R01061 (swp_2533, swp_2537), as in step 2 of module M00002.
4) D-Glyceraldehyde 3-phosphate <=> Glycerone phosphate. Reaction R01015 (swp_1214), as in step 1 of module M00002.
5) D-Glyceraldehyde 3-phosphate + Glycerone phosphate <=> D-Fructose 1,6-bisphosphate. D-Fructose 1,6-bisphosphate <=> Glycerone phosphate + D-Glyceraldehyde 3-phosphate (R01068, EC 4.1.2.13). Catalysed by fructose-bisphosphate aldolase, class II: swp_4241.
6) D-Fructose 1,6-bisphosphate => D-Fructose 6-phosphate. D-Fructose 1,6-bisphosphate + H2O <=> D-Fructose 6-phosphate + Orthophosphate (R00762, EC 3.1.3.11). Catalysed by fructose-1,6-bisphosphatase I: swp_4349.
7) D-Fructose 6-phosphate + D-Glyceraldehyde 3-phosphate <=> D-Erythrose 4-phosphate + D-Xylulose 5-phosphate. Reaction R01067 (swp_4244), as in step 8 of module M00004.
8) D-Erythrose 4-phosphate + Glycerone phosphate => Sedoheptulose 1,7-bisphosphate. Sedoheptulose 1,7-bisphosphate <=> Glycerone phosphate + D-Erythrose 4-phosphate (R01829, EC 4.1.2.13). Catalysed by fructose-bisphosphate aldolase, class II: swp_4241.
9) From the product of step 7: D-Erythrose 4-phosphate + D-Fructose 6-phosphate <=> Sedoheptulose 7-phosphate + D-Glyceraldehyde 3-phosphate. Reaction R08575 (swp_3741), as in step 7 of module M00004.
10) From the product of step 8: Sedoheptulose 1,7-bisphosphate => Sedoheptulose 7-phosphate. Reaction R01845. No gene is listed for this step.
11) Sedoheptulose 7-phosphate + D-Glyceraldehyde 3-phosphate <=> D-Ribose 5-phosphate + D-Xylulose 5-phosphate. Reaction R01641 (swp_4244), as in step 6 of module M00004.
12) D-Ribose 5-phosphate <=> D-Ribulose 5-phosphate. Reaction R01056 (swp_0861), as in step 5 of module M00004.
13) From the product of step 11: D-Xylulose 5-phosphate <=> D-Ribulose 5-phosphate. Reaction R01529 (swp_2072), as in step 4 of module M00004.
14) D-Ribulose 5-phosphate => D-Ribulose 1,5-bisphosphate. ATP + D-Ribulose 5-phosphate <=> ADP + D-Ribulose 1,5-bisphosphate (R01523, EC 2.7.1.19). Catalysed by phosphoribulokinase: swp_0758.

Photorespiration (module M00532, partly present)
1) D-Ribulose 1,5-bisphosphate => 2-Phosphoglycolate + 3-Phospho-D-glycerate. Reaction R03140. No gene is listed for this step.
2) 2-Phosphoglycolate => Glycolate. Reaction R01334. No gene is listed for this step.
3) Glycolate + Oxygen => Glyoxylate + Hydrogen peroxide. Reaction R00475. No gene is listed for this step.
4) Hydrogen peroxide => Oxygen. 2 Hydrogen peroxide <=> Oxygen + 2 H2O (R00009, EC 1.11.1.6). Catalysed by catalase: swp_4429.
5) From the product of step 3: Glyoxylate + L-Glutamate => 2-Oxoglutarate + Glycine. Glycine + 2-Oxoglutarate <=> Glyoxylate + L-Glutamate (R00372, EC 2.6.1.44). Catalysed by alanine-glyoxylate transaminase / serine-glyoxylate transaminase / serine-pyruvate transaminase: swp_0364.
Alternative to step 5: Glyoxylate => Glycine. L-Alanine + Glyoxylate <=> Pyruvate + Glycine (R00369, EC 2.6.1.44). Catalysed by alanine-glyoxylate transaminase / serine-glyoxylate transaminase / serine-pyruvate transaminase: swp_0364.
6) Glycine => L-Serine. 5,10-Methylenetetrahydrofolate + Glycine + H2O <=> Tetrahydrofolate + L-Serine (R00945, EC 2.1.2.1). Catalysed by glycine hydroxymethyltransferase: swp_1337.
7) L-Serine + Glyoxylate <=> Hydroxypyruvate + Glycine (R00588, EC 2.6.1.45). Catalysed by alanine-glyoxylate transaminase / serine-glyoxylate transaminase / serine-pyruvate transaminase: swp_0364.
8) Hydroxypyruvate => D-Glycerate. D-Glycerate + NAD+ <=> Hydroxypyruvate + NADH + H+ (R01388, EC 1.1.1.29). Catalysed by glycerate dehydrogenase: swp_4079.
9) D-Glycerate => 3-Phospho-D-glycerate. Reaction R01514. No gene is listed for this step.
10) From the product of step 7: Glycine => Ammonia. Reaction R01221 (swp_0915, swp_4749, swp_0913, swp_0914), as in step 4 of module M00621.

C4-dicarboxylic acid cycle, phosphoenolpyruvate carboxykinase type (module M00170, partly present)
1) Phosphoenolpyruvate => Oxaloacetate. Orthophosphate + Oxaloacetate <=> H2O + Phosphoenolpyruvate + CO2 (R00345, EC 4.1.1.31). Catalysed by phosphoenolpyruvate carboxylase: swp_2053.
2) Oxaloacetate <=> L-Aspartate. Reaction R00355. No gene is listed for this step.
3) L-Aspartate <=> Oxaloacetate. Reaction R00355. No gene is listed for this step.
4) Oxaloacetate => Phosphoenolpyruvate. ATP + Oxaloacetate <=> ADP + Phosphoenolpyruvate + CO2 (R00341, EC 4.1.1.49). Catalysed by phosphoenolpyruvate carboxykinase (ATP): swp_0182.

Further reactions
Acetyl-CoA => Malonyl-CoA. ATP + Acetyl-CoA + HCO3- <=> ADP + Orthophosphate + Malonyl-CoA (R00742, EC 6.4.1.2). Catalysed by acetyl-CoA carboxylase biotin carboxyl carrier protein: swp_4618.
3-Hydroxypropionyl-CoA => Propenoyl-CoA. 3-Hydroxypropionyl-CoA <=> Propenoyl-CoA + H2O (R03045, EC 4.2.1.17). Catalysed by 3-hydroxyacyl-CoA dehydrogenase / enoyl-CoA hydratase / 3-hydroxybutyryl-CoA epimerase: swp_3139; 3-hydroxyacyl-CoA dehydrogenase / enoyl-CoA hydratase / 3-hydroxybutyryl-CoA epimerase / enoyl-CoA isomerase: swp_0035.
Crotonoyl-CoA <=> (S)-3-Hydroxybutanoyl-CoA. (S)-3-Hydroxybutanoyl-CoA <=> Crotonoyl-CoA + H2O (R03026, EC 4.2.1.17). Catalysed by 3-hydroxyacyl-CoA dehydrogenase / enoyl-CoA hydratase / 3-hydroxybutyryl-CoA epimerase: swp_3139; 3-hydroxyacyl-CoA dehydrogenase / enoyl-CoA hydratase / 3-hydroxybutyryl-CoA epimerase / enoyl-CoA isomerase: swp_0035.
(S)-3-Hydroxybutanoyl-CoA <=> Acetoacetyl-CoA. (S)-3-Hydroxybutanoyl-CoA + NAD+ <=> Acetoacetyl-CoA + NADH + H+ (R01975, EC 1.1.1.35). Catalysed by 3-hydroxyacyl-CoA dehydrogenase / enoyl-CoA hydratase / 3-hydroxybutyryl-CoA epimerase: swp_3139; 3-hydroxyacyl-CoA dehydrogenase / enoyl-CoA hydratase / 3-hydroxybutyryl-CoA epimerase / enoyl-CoA isomerase: swp_0035.
Acetoacetyl-CoA <=> Acetyl-CoA. 2 Acetyl-CoA <=> CoA + Acetoacetyl-CoA (R00238, EC 2.3.1.9). Catalysed by acetyl-CoA C-acetyltransferase: swp_3387.
Pyruvate => Phosphoenolpyruvate. ATP + Pyruvate + H2O <=> AMP + Phosphoenolpyruvate + Orthophosphate (R00199, EC 2.7.9.2). Catalysed by pyruvate, water dikinase: swp_1851.
(S)-Malate <=> Pyruvate. (S)-Malate + NAD+ <=> Pyruvate + CO2 + NADH + H+ (R00214, EC 1.1.1.38). Catalysed by malate dehydrogenase (oxaloacetate-decarboxylating): swp_3875.
Acetate => Acetyl-CoA. ATP + Acetate + CoA <=> AMP + Diphosphate + Acetyl-CoA (R00235, EC 6.2.1.1). Catalysed by acetyl-CoA synthetase: swp_1842.
Formate + Tetrahydrofolate => 10-Formyltetrahydrofolate. Tetrahydrofolate + Formate + ATP <=> ADP + Orthophosphate + 10-Formyltetrahydrofolate (R00943, EC 6.3.4.3). Catalysed by formate--tetrahydrofolate ligase: swp_0551.
10-Formyltetrahydrofolate => 5,10-Methenyltetrahydrofolate. 5,10-Methenyltetrahydrofolate + H2O <=> 10-Formyltetrahydrofolate + H+ (R01655, EC 3.5.4.9). Catalysed by methylenetetrahydrofolate dehydrogenase (NADP+) / methenyltetrahydrofolate cyclohydrolase: swp_3263.
5,10-Methenyltetrahydrofolate => 5,10-Methylenetetrahydrofolate. 5,10-Methylenetetrahydrofolate + NADP+ <=> 5,10-Methenyltetrahydrofolate + NADPH (R01220, EC 1.5.1.5). Catalysed by methylenetetrahydrofolate dehydrogenase (NADP+) / methenyltetrahydrofolate cyclohydrolase: swp_3263.
3-Oxopropanoate => Acetyl-CoA. 3-Oxopropanoate + CoA + NAD+ <=> Acetyl-CoA + CO2 + NADH + H+ (R00705, EC 1.2.1.18, 1.2.1.27). Catalysed by malonate-semialdehyde dehydrogenase (acetylating) / methylmalonate-semialdehyde dehydrogenase: swp_3386, swp_4179.
3-Oxopropanoate => Acetyl-CoA. 3-Oxopropanoate + CoA + NADP+ <=> Acetyl-CoA + CO2 + NADPH + H+ (R00706, EC 1.2.1.18). Catalysed by malonate-semialdehyde dehydrogenase (acetylating) / methylmalonate-semialdehyde dehydrogenase: swp_3386, swp_4179.
(S)-Malate <=> Pyruvate + CO2. (S)-Malate + NADP+ <=> Pyruvate + CO2 + NADPH + H+ (R00216, EC 1.1.1.40). Catalysed by malate dehydrogenase (oxaloacetate-decarboxylating)(NADP+): swp_0481.
D-Ribose 5-phosphate <=> 5-Phospho-alpha-D-ribose 1-diphosphate. ATP + D-Ribose 5-phosphate <=> AMP + 5-Phospho-alpha-D-ribose 1-diphosphate (R01049, EC 2.7.6.1). Catalysed by ribose-phosphate pyrophosphokinase: swp_3897.
Pyruvate => Acetyl-CoA. Pyruvate + CoA + NAD+ <=> Acetyl-CoA + CO2 + NADH + H+ (R00209, EC 1.2.1.104). Catalysed by pyruvate dehydrogenase E1 component: swp_4752; dihydrolipoyl dehydrogenase: swp_4749; pyruvate dehydrogenase E2 component (dihydrolipoyllysine-residue acetyltransferase): swp_4751.
Crotonoyl-CoA => Butanoyl-CoA. Butanoyl-CoA + NAD+ <=> Crotonoyl-CoA + NADH + H+ (R01171, EC 1.3.1.44). Catalysed by enoyl-[acyl-carrier protein] reductase / trans-2-enoyl-CoA reductase (NAD+): swp_3256.
2-Oxoglutarate => Succinyl-CoA. 2-Oxoglutarate + CoA + NAD+ <=> Succinyl-CoA + CO2 + NADH + H+ (R08549, EC 1.2.1.105). Catalysed by 2-oxoglutarate dehydrogenase E1 component: swp_2949; dihydrolipoyl dehydrogenase: swp_4749; 2-oxoglutarate dehydrogenase E2 component (dihydrolipoamide succinyltransferase): swp_2948.
alpha-D-Glucose 6-phosphate <=> beta-D-Fructose 6-phosphate (R02740, EC 5.3.1.9). Catalysed by glucose-6-phosphate isomerase: swp_3742.
L-Serine => Ammonia + Pyruvate. L-Serine <=> Pyruvate + Ammonia (R00220, EC 4.3.1.17, 4.3.1.19). Catalysed by L-serine dehydratase: swp_1748, swp_4262; threonine dehydratase: swp_0363.
Formate => CO2. Formate + NAD+ <=> H+ + CO2 + NADH (R00519, EC 1.17.1.9). Catalysed by formate dehydrogenase major subunit: swp_4312, swp_5025, swp_5029; formate dehydrogenase iron-sulfur subunit: swp_5024, swp_5028; formate dehydrogenase subunit gamma: swp_2139, swp_5023, swp_5027.
D-Gluconic acid => 6-Phospho-D-gluconate. ATP + D-Gluconic acid <=> ADP + 6-Phospho-D-gluconate (R01737, EC 2.7.1.12). Catalysed by gluconokinase: swp_4296.
Formaldehyde => Formate. S-Formylglutathione + H2O <=> Formate + Glutathione (R00527, EC 3.1.2.12). Catalysed by S-formylglutathione hydrolase: swp_2094.
Formaldehyde => Formate. S-(Hydroxymethyl)glutathione + NAD+ <=> S-Formylglutathione + NADH + H+ (R06983, EC 1.1.1.284). Catalysed by S-(hydroxymethyl)glutathione dehydrogenase / alcohol dehydrogenase: swp_2093.

Modules complete in this genome
Serine biosynthesis, glycerate-3P => serine (M00020)
Cysteine biosynthesis, serine => cysteine (M00021)
Citrate cycle, first carbon oxidation, oxaloacetate => 2-oxoglutarate (M00010)
Citrate cycle, second carbon oxidation, 2-oxoglutarate => oxaloacetate (M00011)
Glyoxylate cycle (M00012)
Glycolysis, core module involving three-carbon compounds (M00002)
Pentose phosphate pathway (Pentose phosphate cycle) (M00004)
PRPP biosynthesis, ribose-5P => PRPP (M00005)
Pentose phosphate pathway, oxidative phase, glucose-6P => ribulose-5P (M00006)
Pentose phosphate pathway, non-oxidative phase, fructose-6P => ribose-5P (M00007)
Entner-Doudoroff pathway, glucose-6P => glyceraldehyde-3P + pyruvate (M00008)
Citrate cycle (TCA cycle, Krebs cycle) (M00009)
Glycine cleavage system (M00621)
Phosphate acetyltransferase-acetate kinase pathway, acetyl-CoA => acetate (M00579)
CAM (Crassulacean acid metabolism), dark (M00168)
Pyruvate oxidation, pyruvate => acetyl-CoA (M00307)
Methylcitrate cycle (M00982)
